Path2Models BMID000000142814: Biosynthesis of ansamycins
Organism: Escherichia coli APEC O78
1 reaction and 2 genes.
The model assigns no subsystems; reactions are grouped by the KEGG pathway of their KEGG reaction, so a group may be only a fragment of its pathway. Arrows are two-way because the pipeline did not curate directions.

reaction | equation | compartment | EC | gene rule | PMID
MNXR60191_i: sedoheptulose-7-phosphate:D-glyceraldehyde-3-phosphate glycolaldehydetransferase | sedoheptulose 7-phosphate(2-) + 1-deoxy-1-imino-D-erythrose 4-phosphate ⇌ 3-amino-3-deoxy-D-fructose 6-phosphate + D-ribose 5-phosphate | intracellular | 2.2.1.-, 2.2.1.1 | APECO78_16020 or APECO78_18410 | -

Genes: APECO78_16020, APECO78_18410